Cardiolipin Biosynthesis CL(14:0/22:5(4Z,7Z,10Z,13Z,16Z)/16:0/20:2(11Z,14Z)) (SMP0661587)

Organism: Rattus norvegicus
Category: Metabolite Pathway / Metabolic
Propagated by homology from SMP0221069

Summary
Cardiolipin (CL) is an important component of the inner mitochondrial membrane where it constitutes about 20% of the total lipid composition. It is essential for the optimal function of numerous enzymes that are involved in mitochondrial energy metabolism (Wikipedia). Cardiolipin biosynthesis occurs mainly in the mitochondria, but there also exists an alternative synthesis route for CDP-diacylglycerol that takes place in the endoplasmic reticulum. This second route may supplement this pathway. All membrane-localized enzymes are coloured dark green in the image. First, dihydroxyacetone phosphate (or glycerone phosphate) from glycolysis is used by the cytosolic enzyme glycerol-3-phosphate dehydrogenase [NAD(+)] to synthesize sn-glycerol 3-phosphate. Second, the mitochondrial outer membrane enzyme glycerol-3-phosphate acyltransferase esterifies an acyl-group to the sn-1 position of sn-glycerol 3-phosphate to form 1-acyl-sn-glycerol 3-phosphate (lysophosphatidic acid or LPA). Third, the enzyme 1-acyl-sn-glycerol-3-phosphate acyltransferase converts LPA into phosphatidic acid (PA or 1,2-diacyl-sn-glycerol 3-phosphate) by esterifying an acyl-group to the sn-2 position of the glycerol backbone. PA is then transferred to the inner mitochondrial membrane to continue cardiolipin synthesis. Fourth, magnesium-dependent phosphatidate cytidylyltransferase catalyzes the conversion of PA into CDP-diacylglycerol. Fifth, CDP-diacylglycerol--glycerol-3-phosphate 3-phosphatidyltransferase synthesizes phosphatidylglycerophosphate (PGP). Sixth, phosphatidylglycerophosphatase and protein-tyrosine phosphatase dephosphorylates PGP to form phosphatidylglycerol (PG). Last, cardiolipin synthase catalyzes the synthesis of cardiolipin by transferring a phosphatidyl group from a second CDP-diacylglycerol to PG. It requires a divalent metal cation cofactor.

References
PMID 15057822, PMID 22673903, PMID 15489334, PMID 15632090